Cobalamin transport and metabolism - Hydrogenophaga sp. ANAO-22
KEGG pathway hyda04980
Organism: Hydrogenophaga sp. ANAO-22 (Prokaryotes > Bacteria > Betaproteobacteria > Hydrogenophaga)
Projected from a reference pathway through KEGG orthologs, so not all of it need apply to this organism.
Class: Organismal Systems > Digestive system

Interactions and regulation (reference wiring, genes placed by orthology):
Key: -> activation, -| inhibition, => induced expression, =| repressed expression, --- binding, -+- dissociation, ..> indirect effect, -/- lost interaction, ... state change.
ABSY19_13680 [MMAB] -> Cob(II)alamin (binding/association)
Cobamide coenzyme -> scpA
Cobamide coenzyme --- meaB
meaB --- scpA

Genes:
ABSY19_13680: cob(I)yrinic acid a,c-diamide adenosyltransferase [K00798; EC 2.5.1.17]
meaB (ABSY19_01040): (GenBank) methylmalonyl Co-A mutase-associated GTPase MeaB [K07588; EC 3.6.5.-]
scpA (ABSY19_01045): (GenBank) methylmalonyl-CoA mutase [K01847; EC 5.4.99.2]
metH (ABSY19_13315): (GenBank) methionine synthase [K00548; EC 2.1.1.13]
ABSY19_13440: homocysteine S-methyltransferase family protein [K00548; EC 2.1.1.13]
